Thiamine metabolism in Staphylococcus aureus M0363
Subsystem of AGORA2 Staphylococcus aureus M0363, a genome-scale metabolic model of Staphylococcus aureus M0363, version 2.01. It holds 12 reactions and 9 genes.

1. 4-amino-5-hydroxymethyl-2-methylpyrimidine synthetase
   5-amino-1-(5-phospho-D-ribosyl)imidazole + H2O => 4-Amino-5-hydroxymethyl-2-methylpyrimidine + glycolaldehyde + 0.5 O2 + phosphate  (cytosol)

2. hydroxymethylpyrimidine kinase (ATP), EC 2.7.1.49
   4-Amino-5-hydroxymethyl-2-methylpyrimidine + ATP => 4-Amino-2-methyl-5-phosphomethylpyrimidine + ADP + H+  (cytosol)
   Genes: UGY_RS14015

3. phosphomethylpyrimidine kinase, EC 2.7.4.7
   4-Amino-2-methyl-5-phosphomethylpyrimidine + ATP => 2-Methyl-4-amino-5-hydroxymethylpyrimidine diphosphate + ADP  (cytosol)
   Genes: 1158525.3.1973_18.peg

4. thiamine-phosphate diphosphorylase, EC 2.5.1.3
   2-Methyl-4-amino-5-hydroxymethylpyrimidine diphosphate + 4-Methyl-5-(2-phosphoethyl)-thiazole + H+ => Diphosphate + Thiamin monophosphate  (cytosol)
   Genes: UGY_RS14005

5. Thiamin Phosphatase, EC 3.1.3.1, 3.1.3.100, 3.1.3.2
   H2O + Thiamin monophosphate => phosphate + Thiamin  (cytosol)

6. Thiamin Pyrophosphokinase (Ec 2.7.6.2)
   ATP + Thiamin => AMP + H+ + Thiamine diphosphate  (cytosol)
   Genes: UGY_RS09680

7. thiaminase, EC 3.5.99.2
   H2O + Thiamin => 4-Amino-5-hydroxymethyl-2-methylpyrimidine + 4-Methyl-5-(2-hydroxyethyl)-thiazole + H+  (cytosol)
   Genes: UGY_RS14020

8. hydroxyethylthiazole kinase, EC 2.7.1.50
   4-Methyl-5-(2-hydroxyethyl)-thiazole + ATP => 4-Methyl-5-(2-phosphoethyl)-thiazole + ADP + H+  (cytosol)
   Genes: UGY_RS14010

9. Thiamine-phosphate diphosphorylase
   2-Methyl-4-amino-5-hydroxymethylpyrimidine diphosphate + 4-Methyl-5-[2-(phosphonooxy)ethyl]-1,3-thiazole-2-carboxylate + 2 H+ <=> CO2 + Diphosphate + Thiamin monophosphate  (cytosol)
   Genes: 1158525.3.1971_5.peg

10. 4-amino-2-methyl-5-phosphomethylpyrimidine synthetase
   5-amino-1-(5-phospho-D-ribosyl)imidazole + H2O + NAD+ => 4-Amino-2-methyl-5-phosphomethylpyrimidine + 2 Formate + 3 H+ + NADH  (cytosol)

11. tRNA uracil 4-sulfurtransferase
   Adenylyl-[ThiS protein] + S-sulfanylcysteine-[IscS protein] + NADPH <=> AMP + HS-[IscS protein] + NADP+ + Thiocarboxy-[ThiS protein]  (cytosol)
   Genes: 1158525.3.1614_21.peg

12. thiazole phosphate synthesis
   ATP + L-cysteine + 1-deoxy-D-xylulose 5-phosphate + L-tyrosine => 4-Hydroxy-benzyl alcohol + 4-Methyl-5-(2-phosphoethyl)-thiazole + L-alanine + AMP + CO2 + H2O + H+ + Diphosphate  (cytosol)
   Genes: UGY_RS11635 and unknown genes

Genes: UGY_RS14010, UGY_RS14015, 1158525.3.1973_18.peg, 1158525.3.1614_21.peg, UGY_RS11635, UGY_RS09680, UGY_RS14020, UGY_RS14005, 1158525.3.1971_5.peg